Generated by homology with MetaCyc database (JunGeng/Microbiota-D3): tRNA-uridine 2-thiolation (bacteria)
Organism: Coprobacillus cateniformis
3 reactions and 3 genes.

1. cysteine desulfurase;L-cysteine:[protein cysteine] sulfurtransferase (RXN0-308)
   L-cysteine + -Cys- => L-alanine + C15812  (system)
   Genes: HMPREF0273_RS0103000

2. tRNA-specific 2-thiouridylase (RXN0-2023), EC 2.8.1.13
   ATP + A(H2) + TusE-S-sulfanylcysteine + a tRNA uridine34 => AMP + an oxidized electron carrier + diphosphate + H+ + TusE-L-cysteine + a 2-thiouridine in tRNA  (system)
   Genes: mnmA

3. 5-carboxymethylaminomethyluridine-tRNA synthase (RXN-18710)
   an oxidized electron carrier + glycine + GTP + (-)CH2H4folate + H2O + a 2-thiouridine in tRNA => DIHYDROFOLATE-GLU-N + A(H2) + GDP + 2 H+ + phosphate + a 5-carboxymethylaminomethyl-2-thiouridine34 in tRNA  (system)
   Genes: mnmG